De Novo Triacylglycerol Biosynthesis TG(16:1(9Z)/18:3(9Z,12Z,15Z)/20:5(5Z,8Z,11Z,14Z,17Z)) (SMP0085927, PW086946)

Organism: Caenorhabditis elegans
Category: Metabolic

Summary:
A triglyceride (TG, triacylglycerol, TAG, or triacylglyceride) is an ester derived from glycerol and three fatty acids. Triglycerides are the main constituents of body fat in humans and other animals, as well as vegetable fat (Wikipedia). De novo biosynthesis of triglycerides is also known as the phosphatidic acid pathway. All membrane-localized enzymes are coloured dark green in the image. First, dihydroxyacetone phosphate (or glycerone phosphate) from glycolysis is used by the cytoplasmic enzyme glycerol-3-phosphate dehydrogenase [NAD(+)] to synthesize sn-glycerol 3-phosphate. Second, the mitochondrial outer membrane enzyme glycerol-3-phosphate acyltransferase esterifies an acyl-group to the sn-1 position of sn-glycerol 3-phosphate to form 1-acyl-sn-glycerol 3-phosphate (lysophosphatidic acid or LPA). The next three steps are localized to the endoplasmic reticulum membrane. The enzyme 1-acyl-sn-glycerol-3-phosphate acyltransferase converts LPA into phosphatidic acid (1,2-diacyl-sn-glycerol 3-phosphate) by esterifying an acyl-group to the sn-2 position of the glycerol backbone. Next, phosphatidate phosphatase catalyzes the conversion of phosphatidic acid into diacylglycerol. Last, the enzyme diacylglycerol O-acyltransferase synthesizes triacylglycerol from diacylglycerol and a fatty acyl-CoA.

Reactions:
1. NADH + Dihydroxyacetone phosphate + Hydrogen Ion => NAD + Glycerol 3-phosphate; enzyme: Glycerol-3-phosphate dehydrogenase [NAD(+)], cytoplasmic (gpdh-2)
2. Palmitoleyl-CoA + Glycerol 3-phosphate => Coenzyme A + LPA(16:1(9Z)/0:0); enzyme: Probable glycerol-3-phosphate acyltransferase, mitochondrial (acl-6)
3. Transport: LPA(16:1(9Z)/0:0) [Mitochondrial Outer Membrane] => LPA(16:1(9Z)/0:0) [Endoplasmic Reticulum Membrane]
4. LPA(16:1(9Z)/0:0) + alpha-Linolenoyl-CoA => Coenzyme A + PA(16:1(9Z)/18:3(9Z,12Z,15Z)); enzyme: Putative 1-acyl-sn-glycerol-3-phosphate acyltransferase acl-1 (acl-1)
5. Water + PA(16:1(9Z)/18:3(9Z,12Z,15Z)) => DG(16:1(9Z)/18:3(9Z,12Z,15Z)/0:0) + Phosphate; enzyme: LiPIN (Mammalian lipodystrophy associated) homolog (lpin-1)
6. Eicosapentaenoyl-CoA + DG(16:1(9Z)/18:3(9Z,12Z,15Z)/0:0) => TG(16:1(9Z)/18:3(9Z,12Z,15Z)/20:5(5Z,8Z,11Z,14Z,17Z)) + Coenzyme A; enzyme: O-acyltransferase (mboa-2)

Linked pathways:
Glycolysis via Dihydroxyacetone phosphate

Proteins:
Probable glycerol-3-phosphate dehydrogenase 2 (gpdh-2, P34517); O-acyltransferase (mboa-2, Q9NCE1); LiPIN (Mammalian lipodystrophy associated) homolog (lpin-1, Q9XXT5); Putative 1-acyl-sn-glycerol-3-phosphate acyltransferase acl-1 (acl-1, Q93841); Probable glycerol-3-phosphate acyltransferase, mitochondrial (acl-6, Q22949)

Metabolites:
Coenzyme A; DG(16:1(9Z)/18:3(9Z,12Z,15Z)/0:0); Dihydroxyacetone phosphate; Eicosapentaenoyl-CoA; Glycerol 3-phosphate; Hydrogen Ion; LPA(16:1(9Z)/0:0); NAD; NADH; PA(16:1(9Z)/18:3(9Z,12Z,15Z)); Palmitoleyl-CoA; Phosphate; TG(16:1(9Z)/18:3(9Z,12Z,15Z)/20:5(5Z,8Z,11Z,14Z,17Z)); Water; alpha-Linolenoyl-CoA